Methionine Metabolism in an organism or community that the file does not name
Subsystem of SRR9275238.asm1 (Gibbons-Lab/2021_microbiome_course_data), a genome-scale metabolic model of an organism or community that the file does not name. It holds 28 reactions and 18 genes.
The model file names no subsystems; reactions are grouped by the subsystem or pathway that their identifiers have in BiGG, VMH, KEGG or MetaCyc, so a group may be only a fragment of its pathway.

reaction | equation | compartment | EC | gene rule | PMID
ARD_1: Acireductone dioxygenase | 1,2-Dihydroxy-5-(methylthio)pent-1-en-3-one + O2 => 4-Methylthio-2-oxobutanoate + Formate + H+ | cytosol | 1.13.11.54 | - | -
ARAT: Methionine transaminase | 4-Methylthio-2-oxobutanoate + L-Glutamate <=> 2-Oxoglutarate + H+ + L-Methionine | cytosol | 2.6.1.5, 2.6.1.57 | k141_13_74 | -
METAT: Methionine adenosyltransferase | ATP + H2O + L-Methionine => S-Adenosyl-L-methionine + Phosphate + Diphosphate | cytosol | 2.5.1.6 | k141_46_2 | -
CYTOM: Cytosine 5 methyltransferase | S-Adenosyl-L-methionine + Cytosine <=> 5-Methylcytosine + S-Adenosyl-L-homocysteine + H+ | cytosol | 2.1.1.37 | - | -
AHCYSNS: S-adenosylhomocysteine nucleosidase | S-Adenosyl-L-homocysteine + H2O => Adenine + S-Ribosyl-L-homocysteine | cytosol | 3.2.2.9 | k141_0_162 or k141_28_3 | -
RHCCE: S-ribosylhomocysteine cleavage enzyme | S-Ribosyl-L-homocysteine => 4,5-dihydroxy-2,3-pentanedione + L-Homocysteine | cytosol | 4.4.1.21 | k141_28_7 | -
AHCi: Adenosylhomocysteinase | S-Adenosyl-L-homocysteine + H2O <=> Adenosine + L-Homocysteine | cytosol | 3.3.1.1 | k141_8_32 | -
CYSTS: Cystathionine beta synthase | L-Homocysteine + L-Serine => L-Cystathionine + H2O | cytosol | 4.2.1.22 | k141_28_11 | -
CYSTGL: Cystathionine g lyase | L-Cystathionine + H2O => 2-Oxobutanoate + L-Cysteine + Ammonium | cytosol | 4.4.1.1 | k141_28_10 or k141_7_37 | -
METB1: Metb1 (rev) | O Acetyl L homoserine + L-Cysteine <=> Acetate + L-Cystathionine + H+ | cytosol | 2.5.1.48 | k141_7_37 | -
HCYSS2 | Acetate + H+ + L-Homocysteine + Sulfite + Oxidized thioredoxin => O Acetyl L homoserine + Reduced thioredoxin + Thiosulfate | cytosol | - | k141_60_26 | -
AHSERL: O acetylhomoserine  thiol  lyase | O Acetyl L homoserine + Methanethiol => Acetate + H+ + L-Methionine | cytosol | 2.5.1.49 | k141_60_26 | -
METGL: Methionine g lyase | H2O + L-Methionine => 2-Oxobutanoate + Methanethiol + Ammonium | cytosol | 4.4.1.11 | k141_28_10 or k141_44_122 or k141_7_37 | -
MS_1 | L-Homocysteine + 5 Methyltetrahydropteroyltri L glutamate C25H36N8O12 <=> Tetrahydropteroyltri L glutamate C24H34N8O12 + L-Methionine | cytosol | - | k141_37_8 | -
AHSERL2: O acetylhomoserine  thiol  lyase | O Acetyl L homoserine + Hydrogen sulfide => Acetate + H+ + L-Homocysteine | cytosol | 2.5.1.49 | k141_28_10 or k141_60_26 or k141_7_37 | -
HCYSMT: Homocysteine S-methyltransferase | S-Adenosyl-L-methionine + L-Homocysteine => S-Adenosyl-L-homocysteine + H+ + L-Methionine | cytosol | 2.1.1.10 | k141_36_14 | -
HCYSMT2: Homocysteine Methyltransferase | L-Homocysteine + S-Methyl-L-methionine => H+ + 2 L-Methionine | cytosol | 2.1.1.10 | - | -
METS: Methionine synthase | 5-Methyltetrahydrofolate + L-Homocysteine => H+ + L-Methionine + 5,6,7,8-Tetrahydrofolate | cytosol | 2.1.1.13 | k141_23_6 | -
MHPGLUT: 5 methyltetrahydropteroyltriglutamate homocysteine S methyltransferase | L-Homocysteine + 5 Methyltetrahydropteroyltri L glutamate C25H36N8O12 => Tetrahydropteroyltri L glutamate C24H34N8O12 + L-Methionine | cytosol | 2.1.1.14 | k141_23_6 | -
SHSL2: O succinylhomoserine lyase  H2S | Hydrogen sulfide + O-Succinyl-L-homoserine <=> L-Homocysteine + Succinate + H+ | cytosol | 2.5.1.-, 2.5.1.48 | k141_28_10 or k141_7_37 | -
SHSL2r: O-succinylhomoserine lyase (H2S) | Hydrogen sulfide + O-Succinyl-L-homoserine <=> H+ + L-Homocysteine + Succinate | cytosol | 2.5.1.-, 2.5.1.48 | k141_60_26 or k141_7_37 | -
METSOXR1: L-methionine-S-oxide reductase | L-Methionine Sulfoxide + Reduced thioredoxin => H2O + L-Methionine + Oxidized thioredoxin | cytosol | 1.8.4.13, 1.8.4.14 | k141_55_6 | -
METSOXR2: L-methionine-R-sulfoxide reductase | L-methionine-R-sulfoxide + Reduced thioredoxin => H2O + L-Methionine + Oxidized thioredoxin | cytosol | 1.8.4.14 | k141_55_6 | -
CYSTL: Cystathionine b-lyase | L-Cystathionine + H2O => L-Homocysteine + Ammonium + Pyruvate | cytosol | 4.4.1.8 | k141_43_10 or k141_6_33 or k141_7_37 | -
SHSL1: O-succinylhomoserine lyase (L-cysteine) | L-Cysteine + O-Succinyl-L-homoserine => L-Cystathionine + H+ + Succinate | cytosol | 2.5.1.48 | k141_28_10 or k141_60_26 or k141_7_37 | -
HSERTA: Homoserine O trans acetylase | Acetyl-CoA + L-Homoserine => O Acetyl L homoserine + Coenzyme A | cytosol | 2.3.1.31 | k141_0_110 or k141_60_26 | -
HSST: Homoserine O-succinyltransferase | L-Homoserine + Succinyl-CoA => Coenzyme A + O-Succinyl-L-homoserine | cytosol | 2.3.1.46 | k141_0_110 | -
SHSL4r: O succinylhomoserine lyase  elimination   reversible | H2O + O-Succinyl-L-homoserine => 2-Oxobutanoate + H+ + Ammonium + Succinate | cytosol | 2.5.1.48, 4.2.99.9 | k141_28_10 or k141_7_37 | -

Genes: k141_0_162, k141_28_3, k141_8_32, k141_60_26, k141_28_10, k141_7_37, k141_13_74, k141_43_10, k141_6_33, k141_28_11, k141_36_14, k141_0_110, k141_46_2, k141_44_122, k141_23_6, k141_55_6, k141_37_8, k141_28_7